Aminosugar metabolism in Streptococcus pneumoniae GA13494
Subsystem of AGORA2 Streptococcus pneumoniae GA13494, a genome-scale metabolic model of Streptococcus pneumoniae GA13494, version 2.01. It holds 13 reactions and 17 genes.

reaction | equation | compartment | EC | gene rule | PMID
N-Acetylneuraminate lyase | N-acetylneuraminate → N-acetyl-D-mannosamine + Pyruvate | cytosol | 4.1.3.3 | SPAR31_RS12585 or SPAR31_RS10435 | -
N-Acetyl-D-Mannosamine Kinase | N-acetyl-D-mannosamine + ATP → N-acetyl-D-mannosamine 6-phosphate(2-) + ADP + H+ | cytosol | 2.7.1.60 | SPAR31_RS12580 or SPAR31_RS13175 or SPAR31_RS10430 | -
N-acetylmannosamine 6-phosphate epimerase | N-acetyl-D-mannosamine 6-phosphate(2-) ⇌ N-acetyl-D-glucosamine 6-phosphate(2-) | cytosol | 5.1.3.9 | SPAR31_RS12625 or SPAR31_RS10475 | -
N-Acetylglucosamine-6-Phosphate Deacetylase | N-acetyl-D-glucosamine 6-phosphate(2-) + H2O → Acetate + D-Glucosamine 6-phosphate | cytosol | 3.5.1.25 | SPAR31_RS15475 | -
Glucosamine-6-Phosphate Deaminase | D-Glucosamine 6-phosphate + H2O → D-Fructose 6-phosphate + Ammonium | cytosol | 3.5.99.6 | SPAR31_RS11310 | -
Glutamine-Fructose-6-Phosphate Transaminase | D-Fructose 6-phosphate + L-glutamine → D-Glucosamine 6-phosphate + L-glutamate | cytosol | 2.6.1.16 | 760772.3.242.peg | -
Hexosaminidase | N,N-diacetylchitobiose + H2O ⇌ 2 N-acetyl-D-glucosamine | cytosol | 3.2.1.52 | SPAR31_RS04660 | -
CMP Sialic Acid Synthase | N-acetylneuraminate + CTP → CMP-N-acetyl-beta-neuraminate(2-) + Diphosphate | cytosol | 2.7.7.43 | SPAR31_RS11465 | -
UDP-N-Acetylglucosamine Diphosphorylase | N-Acetyl-D-glucosamine 1-phosphate + H+ + UTP → Diphosphate + UDP-N-acetyl-alpha-D-glucosamine(2-) | cytosol | 2.7.7.23 | 760772.3.989_5_4.peg | -
UDP-N-acetylglucosamine 2-epimerase | UDP-N-acetyl-alpha-D-glucosamine(2-) ⇌ UDP-N-acetyl-D-mannosamine | cytosol | 5.1.3.14 | - | -
beta-1,4-N-acetylmannosaminyltransferase | UDP-N-acetyl-D-mannosamine + Undecaprenyl diphospho N-acetyl-glucosamine ⇌ N-Acetyl-beta-D-mannosaminyl-1,4-N-acetyl-D- glucosaminyldiphosphoundecaprenol + H+ + UDP | cytosol | 2.4.1.187 | - | -
UDP-N-Acetylglucosamine 4-Epimerase | UDP-N-acetyl-alpha-D-glucosamine(2-) ⇌ UDP-N-acetyl-D-galactosamine(2-) | cytosol | 5.1.3.7 | SPAR31_RS12290 or SPAR31_RS14400 | -
UDP-N-acetylglucosamine 1-carboxyvinyltransferase (EC 2.5.1.7) | Phosphoenolpyruvate + UDP-N-acetyl-alpha-D-glucosamine(2-) ⇌ phosphate + UDP-N-acetyl-3-O-(1-carboxyvinyl)-D-glucosamine | cytosol | 2.5.1.7 | SPAR31_RS15010 or SPAR31_RS09455 | -

Genes: SPAR31_RS12585, SPAR31_RS10435, SPAR31_RS15475, SPAR31_RS04660, SPAR31_RS12625, SPAR31_RS10475, SPAR31_RS12580, SPAR31_RS13175, SPAR31_RS10430, SPAR31_RS11465, SPAR31_RS11310, 760772.3.242.peg, SPAR31_RS12290, SPAR31_RS14400, SPAR31_RS15010, SPAR31_RS09455, 760772.3.989_5_4.peg